One subsystem of Ec_iAF1260 (sousamd/optimModels), a genome-scale metabolic model of Escherichia coli str. K-12 substr. MG1655: 8 reactions and 10 genes.

- Isocitrate => Glyoxylate + Succinate in the cytosol. Isocitrate lyase (EC 4.1.3.1), encoded by aceA [b4015].
- Acetyl CoA + Glyoxylate + H2O => CoA + H + L Malate in the cytosol. malate synthase (EC 4.1.3.2), encoded by aceB [b4014] or glcB [b2976].
- L Malate + NAD+ => CO2 + Nicotinamide adenine dinucleotide reduced + Pyruvate in the cytosol. malic enzyme NAD (EC 1.1.1.38), encoded by maeA [b1479].
- L Malate + NADP+ => CO2 + Nicotinamide adenine dinucleotide phosphate reduced + Pyruvate in the cytosol. malic enzyme NADP (EC 1.1.1.40), encoded by maeB [b2463].
- H2O + Diphosphate => H + 2 Phosphate in the cytosol. inorganic diphosphatase (EC 3.6.1.1), encoded by ppa [b4226] or ppx [b2502] or umpG [b2744].
- H2O + Inorganic triphosphate => H + Phosphate + Diphosphate in the cytosol. inorganic triphosphatase (EC 3.6.1.1), encoded by umpG [b2744] or ppx [b2502].
- CO2 + H2O + Phosphoenolpyruvate => H + Oxaloacetate + Phosphate in the cytosol. phosphoenolpyruvate carboxylase (EC 4.1.1.31), encoded by ppc [b3956].
- ATP + Oxaloacetate => ADP + CO2 + Phosphoenolpyruvate in the cytosol. phosphoenolpyruvate carboxykinase (EC 4.1.1.49), encoded by pck [b3403].

Subsystem: Anaplerotic Reactions